Valine, leucine and isoleucine biosynthesis in Yersinia pestis
Subsystem of 632.0 (lanl/friendlyNets), a genome-scale metabolic model of Yersinia pestis. It holds 11 reactions and 13 genes.
The model file names no subsystems; reactions are grouped by the subsystem or pathway that their identifiers have in BiGG, VMH, KEGG or MetaCyc, so a group may be only a fragment of its pathway.

1. (R)-2,3-Dihydroxy-3-methylpentanoate:NADP+ oxidoreductase (isomerizing) (rxn03435_c0), EC 1.1.1.86
   2,3-Dihydroxy-3-methylvalerate + NADP <-> (R)-3-Hydroxy-3-methyl-2-oxopentanoate + NADPH + H+  (cytosol)
   Genes: AJJ41564.1

2. L-Valine:pyruvate aminotransferase (rxn00904_c0), EC 2.6.1.66
   L-Valine + Pyruvate <-> L-Alanine + 3-Methyl-2-oxobutanoate  (cytosol)
   Genes: AJJ40207.1

3. acetyl-CoA:3-methyl-2-oxobutanoate C-acetyltransferase (thioester-hydrolysing, carboxymethyl-forming) (rxn00902_c0), EC 2.3.3.13, 4.1.3.12
   H2O + Acetyl-CoA + 3-Methyl-2-oxobutanoate -> 2-Isopropylmalate + CoA + H+  (cytosol)
   Genes: AJJ42026.1

4. 2-Isopropylmalate hydro-lyase (rxn02789_c0), EC 4.2.1.33
   2-Isopropylmalate <-> H2O + 2-Isopropylmaleate  (cytosol)
   Genes: (AJJ40367.1 and AJJ39524.1) or AJJ40367.1 or AJJ39524.1

5. 3-Isopropylmalate hydro-lyase (rxn02811_c0), EC 4.2.1.33
   3-Isopropylmalate <-> 2-Isopropylmaleate + H2O  (cytosol)
   Genes: (AJJ40367.1 and AJJ39524.1) or AJJ40367.1 or AJJ39524.1

6. 3-Isopropylmalate:NAD+ oxidoreductase (rxn03062_c0), EC 1.1.1.85
   NAD + 3-Isopropylmalate <-> 2-isopropyl-3-oxosuccinate + NADH + H+  (cytosol)
   Genes: AJJ41941.1

7. 2-Oxo-4-methyl-3-carboxypentanoate decarboxylation (rxn01208_c0)
   H+ + 2-isopropyl-3-oxosuccinate -> CO2 + 4MOP  (cytosol)

8. (R)-2,3-Dihydroxy-3-methylpentanoate hydro-lyase (rxn03437_c0), EC 4.2.1.9
   2,3-Dihydroxy-3-methylvalerate -> H2O + 3MOP  (cytosol)
   Genes: AJJ41670.1

9. (2R,3S)-3-methylmalate:NAD+ oxidoreductase (rxn00735_c0), EC 1.1.1.85
   NADH + CO2 + 2-Oxobutyrate <-> D-erythro-3-Methylmalate + NAD  (cytosol)
   Genes: AJJ41941.1

10. (R)-2,3-Dihydroxy-3-methylbutanoate:NADP+ oxidoreductase (isomerizing) (rxn03068_c0), EC 1.1.1.86
   NADP + 2,3-Dihydroxy-isovalerate <-> 2-Oxo-3-hydroxyisovalerate + NADPH + H+  (cytosol)
   Genes: AJJ41564.1

11. pyruvate:2-oxobutanoate acetaldehydetransferase (decarboxylating) (rxn08043_c0), EC 2.2.1.6
   Pyruvate + H+ + 2-Oxobutyrate -> 2-Aceto-2-hydroxybutanoate + CO2  (cytosol)
   Genes: AJJ41689.1 or AJJ38628.1 or AJJ41703.1 or AJJ39126.1 or AJJ38977.1 or AJJ38314.1

Genes: AJJ42026.1, AJJ41564.1, AJJ40207.1, AJJ40367.1, AJJ39524.1, AJJ41941.1, AJJ41670.1, AJJ41689.1, AJJ38628.1, AJJ41703.1, AJJ39126.1, AJJ38977.1, AJJ38314.1